AGORA2 Enterococcus faecalis 2924: genome-scale metabolic model of Enterococcus faecalis 2924 (version 2.01)
AGORA2 reconstructs the metabolism of human-associated microbes: drafts from KBase/ModelSEED refined with the DEMETER pipeline (Heinken et al. 2023, PMID 36658342).

The model has 1249 reactions, 1080 metabolites and 786 genes. Metabolites by compartment: cytosol 914, extracellular space 166.

Subsystems (reactions, genes):
- Exchange/demand reaction: 182, 118
- Transport, extracellular: 172, 182
- Glycerophospholipid metabolism: 157, 20
- Fatty acid synthesis: 109, 6
- Cell wall biosynthesis: 70, 31
- Nucleotide interconversion: 67, 34
- Glycolysis/gluconeogenesis: 30, 35
- Ubiquinone and other terpenoid-quinone biosynthesis: 24, 10
- Folate metabolism: 22, 17
- Pyrimidine synthesis: 22, 16
- Pentose phosphate pathway: 22, 19
- Pyruvate metabolism: 20, 24
- Peptide metabolism: 18, 2
- Valine, leucine, and isoleucine metabolism: 16, 8
- Pyrimidine catabolism: 16, 12
- Arginine and proline metabolism: 15, 19
- Methionine and cysteine metabolism: 12, 16
- Glycine, serine, alanine, and threonine metabolism: 12, 11
- Terpenoid backbone biosynthesis: 12, 6
- Purine catabolism: 11, 11
- Vitamin B12 metabolism: 11, 1
- Aminosugar metabolism: 11, 15
- Purine synthesis: 11, 13
- Reactions with no subsystem: 11, 10
- Phenylalanine metabolism: 11, 12
- NAD metabolism: 11, 9
- Starch and sucrose metabolism: 10, 11
- Fructose and mannose metabolism: 10, 9
- Inositol phosphate metabolism: 9, 6
- CoA synthesis: 9, 9
- Thiamine metabolism: 9, 10
- Galactose metabolism: 8, 13
- Lysine metabolism: 7, 6
- Glutamate metabolism: 7, 8
- Heme synthesis: 7, 1
- Pentose and glucuronate interconversions: 6, 8
- Alanine and aspartate metabolism: 6, 7
- Drug metabolism: 6, 7
- Vitamin B2 metabolism: 6, 7
- Tyrosine metabolism: 5, 6
- Squalene and cholesterol synthesis: 5, 5
- Propanoate metabolism: 4, 4
- Nucleotide salvage pathway: 4, 4
- Glutathione metabolism: 4, 4
- Citric acid cycle: 4, 5
- Cholesterol metabolism: 4, 5
- Urea cycle: 4, 2
- Vitamin B6 metabolism: 3, 5
- Fatty acid oxidation: 3, 5
- Butanoate metabolism: 3, 2
- Biotin metabolism: 3, 4
- Plant polysaccharide degradation: 3, 0
- Glyoxylate and dicarboxylate metabolism: 3, 2
- ROS detoxification: 3, 3
- Nucleotide sugar metabolism: 2, 3
- tRNA Charging: 2, 1
- Selenoamino acid metabolism: 2, 2
- Unassigned: 2, 5
- Benzoate degradation: 1, 1
- Aminobenzoate degradation: 1, 1
- Ascorbate and aldarate metabolism: 1, 1
- Tetrahydrobiopterin metabolism: 1, 1
- Miscellaneous: 1, 0
- Biosynthesis of siderophore group nonribosomal peptides: 1, 1
- Oxidative phosphorylation: 1, 1
- Lipoate metabolism: 1, 2
- Lipopolysaccharide biosynthesis: 1, 1
- Others: 1, 1
- Sulfur metabolism: 1, 2